Glycerolipid Metabolism in Lactiplantibacillus plantarum WCFS1
Subsystem of MD3 (SystemsBioinformatics/pub-data), a genome-scale metabolic model of Lactiplantibacillus plantarum WCFS1. It holds 4 reactions and 3 genes.

1. Glycerol-3-phosphate dehydrogenase (menaquinone-8) (G3PD6)
   Glycerol 3-phosphate + Menaquinone 8 => Dihydroxyacetone phosphate + Menaquinol 8  (cytosol)
   Genes: lp_0371 [lp_0371_SA_RS06450]

2. Glycerol-3-phosphate dehydrogenase (demethylmenaquinone-8) (G3PD7), EC 1.1.99.5
   2-Demethylmenaquinone 8 + Glycerol 3-phosphate => 2-Demethylmenaquinol 8 + Dihydroxyacetone phosphate  (cytosol)
   Genes: lp_0371 [lp_0371_SA_RS06450]

3. 1,3-propanediol dehydrogenase (13PPDH), EC 1.1.1.202
   3-Hydroxypropanal + H+ + NADH => 1,3-Propanediol + NAD+  (cytosol)
   Genes: lp_3051 [lp_3051_KPN_03491]

4. Glycerol-3-phosphate cytidylyltransferase (G3PCT), EC 2.7.7.39
   CTP + Glycerol 3-phosphate + H+ => CDPglycerol + Diphosphate  (cytosol)
   Genes: lp_1248 [lp_1248_SA_RS03430]

Genes: lp_0371, lp_3051, lp_1248